AGORA2 Streptococcus pneumoniae 5652 06: Reactions with no subsystem
Organism: Streptococcus pneumoniae 5652 06
4 reactions and 5 genes.

- ADP [cytosol] + 4 proton [extracellular space] + hydrogenphosphate [cytosol] => ATP [cytosol] + Water [cytosol] + 3 proton [cytosol]. ATP synthase (four protons for one ATP) (EC 3.6.3.14), encoded by unknown gene and CN29_RS09750 and CN29_RS09745 and CN29_RS09760 and unknown genes and CN29_RS09765 and unknown gene and CN29_RS09755.
- proton + Menaquinol 8 + Trimethylamine N-oxide => Water + Menaquinone 8 + trimethylamine in the cytosol. Trimethylamine N-oxide reductase (menaquinol 8) (EC 1.6.6.9), no gene assigned.
- 0.0079397 10-Formyltetrahydrofolate + 0.0079397 2-Demethylmenaquinone 8 + 0.0079397 5-Methyltetrahydrofolate + 0.0079397 acyl carrier protein + 0.0018061 Peptidoglycan polymer (n subunits) + 0.0079397 Adenosylcobalamin + 0.0018061 Anteisoheptadecanoyllipoteichoic acid (n=24), linked, unsubstituted + 0.0018061 Anteisoheptadecanoyllipoteichoic acid (n=24), linked, N-acetyl-D-glucosamine + 0.0018061 Anteisoheptadecanoyllipoteichoic acid (n=24), linked, D-alanine substituted + 0.0018061 Anteisoheptadecanoyllipoteichoic acid (n=24), linked, glucose substituted + 0.26756 L-alanine + 0.0079397 S-Adenosyl-L-methionine + 0.1934 L-arginine + 0.14833 L-asparagine + 0.14833 L-aspartate + 41.2914 ATP + 0.0079397 calcium(2+) + 0.0079397 Chloride + 0.0085871 cardiolipin (tetraoctadecanoyl, n-C18:0) + 0.0085871 cardiolipin (14-methyl-hexadecanoyl, anteiso-C17) + 0.0085871 cardiolipin (15-methyl-hexadecanoyl, iso-C17) + 0.0079397 Coenzyme A + 0.0079397 Co2+ + 0.026124 CTP + 0.0079397 Cu2+ + 0.056954 L-cysteine + 0.016153 dATP + 0.010724 dCTP + 0.010724 dGTP + DNA replication + 0.016153 dTTP + 0.0079397 Flavin adenine dinucleotide oxidized + 0.0079397 Fe2+ + 0.0079397 Fe3+ + 0.261 L-glutamine + 0.261 L-glutamate + 0.40933 Glycine + 0.0018061 glycerol teichoic acid (n=45), linked, unsubstituted + 0.0018061 glycerol teichoic acid (n=45), linked, D-ala substituted + 0.0018061 glycerol teichoic acid (n=45), linked, glucose substituted + 0.0079397 Reduced glutathione + 0.042403 GTP + 41.257 proton + 0.081948 L-histidine + 0.0018061 Isoheptadecanoyllipoteichoic acid (n=24), linked, unsubstituted + 0.0018061 Isoheptadecanoyllipoteichoic acid (n=24), linked, N-acetyl-D-glucosamine + 0.0018061 Isoheptadecanoyllipoteichoic acid (n=24), linked, D-alanine substituted + 0.0018061 Isoheptadecanoyllipoteichoic acid (n=24), linked, glucose substituted + 0.27043 L-isoleucine + 0.0079397 potassium + 0.34746 L-leucine + 0.3237 L-lysine + 0.1135 L-methionine + 0.0079397 magnesium + 0.0079397 Mn2+ + 0.0079397 Menaquinone 8 + 0.0079397 Nicotinamide adenine dinucleotide + 0.0079397 Nicotinamide adenine dinucleotide phosphate + 0.0085871 phosphatidylethanolamine (dioctadecanoyl, n-C18:0) + 0.0085871 Phosphatidylethanolamine (14-methyl-hexadecanoyl, anteiso-C17) + 0.0085871 Phosphatidylethanolamine (15-methyl-hexadecanoyl, iso-C17) + 0.0085871 Phosphatidylglycerol (dioctadecanoyl, n-C18:0) + 0.0085871 Phosphatidylglycerol (14-methyl-hexadecanoyl, anteiso-C17) + 0.0085871 Phosphatidylglycerol (15-methyl-hexadecanoyl, iso-C17) + 0.17619 L-phenylalanine + 0.0079397 Protoheme + 0.16103 L-proline + Protein biosynthesis + 0.0079397 Putrescine + 0.0079397 Pyridoxal 5-phosphate + 0.0079397 Ubiquinone-8 + 0.0079397 Riboflavin + RNA transcription + 0.21675 L-serine + 0.0079397 Siroheme + 0.0079397 sulfate + 0.0079397 Spermidine + 0.0018061 Stearoyllipoteichoic acid (n=24), linked, unsubstituted + 0.0018061 Stearoyllipoteichoic acid (n=24), linked, N-acetyl-D-glucosamine + 0.0018061 Stearoyllipoteichoic acid (n=24), linked, D-alanine substituted + 0.0018061 Stearoyllipoteichoic acid (n=24), linked, glucose substituted + 0.0018061 minor teichoic acid (acetylgalactosamine glucose phosphate, n=30) + 0.0079397 5,6,7,8-Tetrahydrofolate + 0.0079397 Thiamine diphosphate + 0.18684 L-threonine + 0.054496 L-tryptophan + 0.11104 L-tyrosine + 0.0018061 Undecaprenyl diphosphate + 0.028225 UTP + 0.30772 L-valine + 0.0079397 Zinc => 0.0072242 Peptidoglycan polymer (n-1 subunits) + 41.257 ADP + 0.0079397 apoprotein + Produced biomass + 0.0079397 Cobinamide + 0.0079397 5,6-Dimethylbenzimidazole + 45.354 Water + 41.2491 hydrogenphosphate + 0.1849 Diphosphate in the cytosol. bio1, no gene assigned.
- 2-Demethylmenaquinol 8 + proton + Trimethylamine N-oxide => 2-Demethylmenaquinone 8 + Water + trimethylamine in the cytosol. Trimethylamine N-oxide reductase (demethylmenaquinol 8) (EC 1.6.6.9), no gene assigned.